Metabolic pathways - Trichophyton verrucosum (part 2 of 9)
KEGG pathway tve01100
Organism: Trichophyton verrucosum (Eukaryotes > Fungi > Ascomycetes > Eurotiomycetes)
Derived from the reference map by orthology, which does not show that the pathway is active here.

## Glycolysis (Embden-Meyerhof pathway), glucose => pyruvate (module M00001, complete in this genome)
10. Phosphoenolpyruvate <=> Pyruvate. ATP + Pyruvate <=> ADP + Phosphoenolpyruvate (R00200, EC 2.7.1.40). Catalysed by pyruvate kinase: TRV_01665.

## Methionine biosynthesis, aspartate => homoserine => methionine (module M00017, complete in this genome)
1. L-Aspartate <=> 4-Phospho-L-aspartate. ATP + L-Aspartate <=> ADP + 4-Phospho-L-aspartate (R00480, EC 2.7.2.4). Catalysed by aspartate kinase: TRV_07923.
2. 4-Phospho-L-aspartate <=> L-Aspartate 4-semialdehyde. L-Aspartate 4-semialdehyde + Orthophosphate + NADP+ <=> 4-Phospho-L-aspartate + NADPH + H+ (R02291, EC 1.2.1.11). Catalysed by aspartate-semialdehyde dehydrogenase: TRV_06371.
3. L-Aspartate 4-semialdehyde <=> L-Homoserine. L-Homoserine + NAD+ <=> L-Aspartate 4-semialdehyde + NADH + H+ (R01773, EC 1.1.1.3). Catalysed by homoserine dehydrogenase: TRV_07618. Alternatively: L-Homoserine + NADP+ <=> L-Aspartate 4-semialdehyde + NADPH + H+ (R01775, EC 1.1.1.3). Catalysed by homoserine dehydrogenase: TRV_07618.
4. L-Homoserine <=> O-Succinyl-L-homoserine. Succinyl-CoA + L-Homoserine <=> CoA + O-Succinyl-L-homoserine (R01777, EC 2.3.1.46). Catalysed by homoserine O-acetyltransferase/O-succinyltransferase: TRV_01807.
5. O-Succinyl-L-homoserine <=> L-Cystathionine. O-Succinyl-L-homoserine + L-Cysteine <=> L-Cystathionine + Succinate (R03260, EC 2.5.1.48). Catalysed by cystathionine gamma-synthase: TRV_05515.
6. From the product of step 3: L-Homoserine <=> O-Phospho-L-homoserine. ATP + L-Homoserine <=> ADP + O-Phospho-L-homoserine (R01771, EC 2.7.1.39). Catalysed by homoserine kinase: TRV_07181.
7. O-Phospho-L-homoserine <=> L-Cystathionine. Reaction R13363. No gene is listed for this step.
8. L-Cystathionine <=> L-Homocysteine. L-Cystathionine + H2O <=> L-Homocysteine + Ammonia + Pyruvate (R01286, EC 4.4.1.13). Catalysed by cysteine-S-conjugate beta-lyase: TRV_01001.
9. L-Homocysteine <=> L-Methionine. 5-Methyltetrahydropteroyltri-L-glutamate + L-Homocysteine <=> Tetrahydropteroyltri-L-glutamate + L-Methionine (R04405, EC 2.1.1.14). Catalysed by 5-methyltetrahydropteroyltriglutamate--homocysteine methyltransferase: TRV_03577.

## Deoxyribonucleotide biosynthesis, ADP/GDP/CDP/UDP => dATP/dGTP/dCTP/dUTP (module M00053, complete in this genome)
1. ADP <=> dADP. dADP + Thioredoxin disulfide + H2O <=> Thioredoxin + ADP (R02017, EC 1.17.4.1). Catalysed by ribonucleoside-diphosphate reductase subunit M1: TRV_05425; ribonucleoside-diphosphate reductase subunit M2: TRV_01368.
2. dADP <=> dATP. ATP + dADP <=> ADP + dATP (R01137, EC 2.7.4.6). Catalysed by nucleoside-diphosphate kinase: TRV_05246.
3. New starting compound: GDP <=> dGDP. dGDP + Thioredoxin disulfide + H2O <=> GDP + Thioredoxin (R02019, EC 1.17.4.1). Catalysed by ribonucleoside-diphosphate reductase subunit M1: TRV_05425; ribonucleoside-diphosphate reductase subunit M2: TRV_01368.
4. dGDP <=> dGTP. ATP + dGDP <=> ADP + dGTP (R01857, EC 2.7.4.6). Catalysed by nucleoside-diphosphate kinase: TRV_05246.
5. New starting compound: CDP <=> dCDP. dCDP + Thioredoxin disulfide + H2O <=> Thioredoxin + CDP (R02024, EC 1.17.4.1). Catalysed by ribonucleoside-diphosphate reductase subunit M1: TRV_05425; ribonucleoside-diphosphate reductase subunit M2: TRV_01368.
6. dCDP <=> dCTP. ATP + dCDP <=> ADP + dCTP (R02326, EC 2.7.4.6). Catalysed by nucleoside-diphosphate kinase: TRV_05246.
7. New starting compound: UDP <=> dUDP. dUDP + Thioredoxin disulfide + H2O <=> Thioredoxin + UDP (R02018, EC 1.17.4.1). Catalysed by ribonucleoside-diphosphate reductase subunit M1: TRV_05425; ribonucleoside-diphosphate reductase subunit M2: TRV_01368.
8. dUDP <=> dUTP. ATP + dUDP <=> ADP + dUTP (R02331, EC 2.7.4.6). Catalysed by nucleoside-diphosphate kinase: TRV_05246.

## Citrate cycle, first carbon oxidation, oxaloacetate => 2-oxoglutarate (module M00010, complete in this genome)
1. Oxaloacetate + Acetyl-CoA <=> Citrate. Citrate + CoA <=> Acetyl-CoA + H2O + Oxaloacetate (R00351, EC 2.3.3.1, 2.3.3.5). Catalysed by citrate synthase: TRV_04699, TRV_06960.
2. Citrate <=> Isocitrate. Citrate <=> cis-Aconitate + H2O (R01325, EC 4.2.1.3). Catalysed by aconitate hydratase: TRV_03999. Then: Isocitrate <=> cis-Aconitate + H2O (R01900, EC 4.2.1.3). Catalysed by aconitate hydratase: TRV_03999. Alternatively: Citrate <=> Isocitrate (R01324, EC 4.2.1.3). Catalysed by aconitate hydratase: TRV_03999.
3. Isocitrate <=> 2-Oxoglutarate. Isocitrate + NADP+ <=> Oxalosuccinate + NADPH + H+ (R01899, EC 1.1.1.42). Catalysed by isocitrate dehydrogenase: TRV_05321. Then: Oxalosuccinate <=> 2-Oxoglutarate + CO2 (R00268, EC 1.1.1.42). Catalysed by isocitrate dehydrogenase: TRV_05321. Alternatively: Isocitrate + NADP+ <=> 2-Oxoglutarate + CO2 + NADPH + H+ (R00267, EC 1.1.1.42). Catalysed by isocitrate dehydrogenase: TRV_05321. Alternatively: Isocitrate + NAD+ <=> 2-Oxoglutarate + CO2 + NADH + H+ (R00709, EC 1.1.1.41). Catalysed by isocitrate dehydrogenase (NAD+): TRV_04041, TRV_06462.

## Gluconeogenesis, oxaloacetate => fructose-6P (module M00003, complete in this genome)
1. Oxaloacetate <=> Phosphoenolpyruvate. ATP + Oxaloacetate <=> ADP + Phosphoenolpyruvate + CO2 (R00341, EC 4.1.1.49). Catalysed by phosphoenolpyruvate carboxykinase (ATP): TRV_03716.
2. Phosphoenolpyruvate <=> 2-Phospho-D-glycerate. Reaction R00658 (TRV_02786), as in step 9 of module M00001.
3. 2-Phospho-D-glycerate <=> 3-Phospho-D-glycerate. Reaction R01518 (TRV_03258), as in step 8 of module M00001.
4. 3-Phospho-D-glycerate <=> 3-Phospho-D-glyceroyl phosphate. Reaction R01512 (TRV_03921), as in step 7 of module M00001.
5. 3-Phospho-D-glyceroyl phosphate <=> D-Glyceraldehyde 3-phosphate. Reaction R01061 (TRV_07491), as in step 6 of module M00001.
6. D-Glyceraldehyde 3-phosphate <=> Glycerone phosphate. Reaction R01015 (TRV_02973, TRV_07880), as in step 5 of module M00001.
7. Glycerone phosphate + D-Glyceraldehyde 3-phosphate <=> D-Fructose 1,6-bisphosphate. Reaction R01068 (TRV_02153, TRV_07644), as in step 4 of module M00001.
8. D-Fructose 1,6-bisphosphate <=> D-Fructose 6-phosphate. D-Fructose 1,6-bisphosphate + H2O <=> D-Fructose 6-phosphate + Orthophosphate (R00762, EC 3.1.3.11). Catalysed by fructose-1,6-bisphosphatase I: TRV_05049.

## Heme biosynthesis, animals and fungi, glycine => heme (module M00868, complete in this genome)
1. Glycine <=> 5-Aminolevulinate. Succinyl-CoA + Glycine <=> 5-Aminolevulinate + CoA + CO2 (R00830, EC 2.3.1.37). Catalysed by 5-aminolevulinate synthase: TRV_04844.
2. 5-Aminolevulinate <=> Porphobilinogen. 2 5-Aminolevulinate <=> Porphobilinogen + 2 H2O (R00036, EC 4.2.1.24). Catalysed by porphobilinogen synthase: TRV_05769.
3. Porphobilinogen <=> Hydroxymethylbilane. 4 Porphobilinogen + H2O <=> Hydroxymethylbilane + 4 Ammonia (R00084, EC 2.5.1.61). Catalysed by hydroxymethylbilane synthase: TRV_03188.
4. Hydroxymethylbilane <=> Uroporphyrinogen III. Hydroxymethylbilane <=> Uroporphyrinogen III + H2O (R03165, EC 4.2.1.75). Catalysed by uroporphyrinogen-III synthase: TRV_07104.
5. Uroporphyrinogen III <=> Coproporphyrinogen III. Uroporphyrinogen III <=> Coproporphyrinogen III + 4 CO2 (R03197, EC 4.1.1.37). Catalysed by uroporphyrinogen decarboxylase: TRV_00879.
6. Coproporphyrinogen III <=> Protoporphyrinogen IX. Coproporphyrinogen III + Oxygen <=> Protoporphyrinogen IX + 2 CO2 + 2 H2O (R03220, EC 1.3.3.3). Catalysed by coproporphyrinogen III oxidase: TRV_01084.
7. Protoporphyrinogen IX <=> Protoporphyrin. Protoporphyrinogen IX + 3 Oxygen <=> Protoporphyrin + 3 Hydrogen peroxide (R03222, EC 1.3.3.4). Catalysed by protoporphyrinogen/coproporphyrinogen III oxidase: TRV_00958.
8. Protoporphyrin <=> Heme. Protoporphyrin + Fe2+ <=> Heme + 2 H+ (R00310, EC 4.98.1.1). Catalysed by protoporphyrin/coproporphyrin ferrochelatase: TRV_00317.

## Shikimate pathway, phosphoenolpyruvate + erythrose-4P => chorismate (module M00022, complete in this genome)
1. Phosphoenolpyruvate + D-Erythrose 4-phosphate <=> 2-Dehydro-3-deoxy-D-arabino-heptonate 7-phosphate. Phosphoenolpyruvate + D-Erythrose 4-phosphate + H2O <=> 2-Dehydro-3-deoxy-D-arabino-heptonate 7-phosphate + Orthophosphate (R01826, EC 2.5.1.54). Catalysed by 3-deoxy-7-phosphoheptulonate synthase: TRV_00117, TRV_00922, TRV_04542, TRV_07710.
2. 2-Dehydro-3-deoxy-D-arabino-heptonate 7-phosphate <=> 3-Dehydroquinate. 2-Dehydro-3-deoxy-D-arabino-heptonate 7-phosphate <=> 3-Dehydroquinate + Orthophosphate (R03083, EC 4.2.3.4). Catalysed by pentafunctional AROM polypeptide: TRV_02266.
3. 3-Dehydroquinate <=> 3-Dehydroshikimate. 3-Dehydroquinate <=> 3-Dehydroshikimate + H2O (R03084, EC 4.2.1.10). Catalysed by pentafunctional AROM polypeptide: TRV_02266.
4. 3-Dehydroshikimate <=> Shikimate. Shikimate + NADP+ <=> 3-Dehydroshikimate + NADPH + H+ (R02413, EC 1.1.1.25). Catalysed by pentafunctional AROM polypeptide: TRV_02266.
5. Shikimate <=> Shikimate 3-phosphate. ATP + Shikimate <=> ADP + Shikimate 3-phosphate (R02412, EC 2.7.1.71). Catalysed by pentafunctional AROM polypeptide: TRV_02266.
6. Shikimate 3-phosphate <=> 5-O-(1-Carboxyvinyl)-3-phosphoshikimate. Phosphoenolpyruvate + Shikimate 3-phosphate <=> Orthophosphate + 5-O-(1-Carboxyvinyl)-3-phosphoshikimate (R03460, EC 2.5.1.19). Catalysed by pentafunctional AROM polypeptide: TRV_02266.
7. 5-O-(1-Carboxyvinyl)-3-phosphoshikimate <=> Chorismate. 5-O-(1-Carboxyvinyl)-3-phosphoshikimate <=> Chorismate + Orthophosphate (R01714, EC 4.2.3.5). Catalysed by chorismate synthase: TRV_01244.

## Ubiquinone biosynthesis, eukaryotes, 4-hydroxybenzoate + polyprenyl-PP => ubiquinone (module M00128, complete in this genome)
1. 4-Hydroxybenzoate + all-trans-Polyprenyl diphosphate <=> 4-Hydroxy-3-polyprenylbenzoate. all-trans-Polyprenyl diphosphate + 4-Hydroxybenzoate <=> 4-Hydroxy-3-polyprenylbenzoate + Diphosphate (R05000, EC 2.5.1.39). Catalysed by 4-hydroxybenzoate polyprenyltransferase: TRV_03066.
2. 4-Hydroxy-3-polyprenylbenzoate <=> 3,4-Dihydroxy-5-polyprenylbenzoate. 4-Hydroxy-3-polyprenylbenzoate + 2 Reduced [2Fe-2S] ferredoxin + Oxygen + 2 H+ <=> 3,4-Dihydroxy-5-polyprenylbenzoate + 2 Oxidized [2Fe-2S] ferredoxin + H2O (R08770, EC 1.14.15.45). Catalysed by 4-hydroxy-3-polyprenylbenzoate 5-hydroxylase / 2-methoxy-6-polyprenylphenol 4-hydroxylase: TRV_00137.
3. 3,4-Dihydroxy-5-polyprenylbenzoate <=> 3-Methoxy-4-hydroxy-5-polyprenylbenzoate. 3,4-Dihydroxy-5-polyprenylbenzoate + S-Adenosyl-L-methionine <=> 3-Methoxy-4-hydroxy-5-polyprenylbenzoate + S-Adenosyl-L-homocysteine (R08771, EC 2.1.1.114). Catalysed by polyprenyldihydroxybenzoate methyltransferase / 3-demethylubiquinol 3-O-methyltransferase: TRV_06586.
4. 3-Methoxy-4-hydroxy-5-polyprenylbenzoate <=> 2-Polyprenyl-6-methoxyphenol. 3-Methoxy-4-hydroxy-5-polyprenylbenzoate <=> 2-Polyprenyl-6-methoxyphenol + CO2 (R08772, EC 4.1.1.130). Catalysed by 4-hydroxy-3-methoxy-5-polyprenylbenzoate decarboxylase: TRV_02027.
5. 2-Polyprenyl-6-methoxyphenol <=> 2-Methoxy-6-all-trans-polyprenyl-1,4-benzoquinol. 2-Polyprenyl-6-methoxyphenol + 2 Reduced [2Fe-2S] ferredoxin + Oxygen + 2 H+ <=> 2-Methoxy-6-all-trans-polyprenyl-1,4-benzoquinol + 2 Oxidized [2Fe-2S] ferredoxin + H2O (R13426, EC 1.14.15.46). Catalysed by 4-hydroxy-3-polyprenylbenzoate 5-hydroxylase / 2-methoxy-6-polyprenylphenol 4-hydroxylase: TRV_00137.
6. 2-Methoxy-6-all-trans-polyprenyl-1,4-benzoquinol <=> 5-Methoxy-2-methyl-3-(all-trans-polyprenyl)benzene-1,4-diol. S-Adenosyl-L-methionine + 2-Methoxy-6-all-trans-polyprenyl-1,4-benzoquinol <=> S-Adenosyl-L-homocysteine + 5-Methoxy-2-methyl-3-(all-trans-polyprenyl)benzene-1,4-diol (R09737, EC 2.1.1.201). Catalysed by 2-methoxy-6-polyprenyl-1,4-benzoquinol methylase: TRV_07196.
7. 5-Methoxy-2-methyl-3-(all-trans-polyprenyl)benzene-1,4-diol => 2-Polyprenyl-3-methyl-6-methoxy-1,4-benzoquinone. Reaction R13456. No gene is listed for this step.
8. 2-Polyprenyl-3-methyl-6-methoxy-1,4-benzoquinone <=> 2-Polyprenyl-3-methyl-5-hydroxy-6-methoxy-1,4-benzoquinone. 2-Polyprenyl-3-methyl-6-methoxy-1,4-benzoquinone + NADH + Oxygen <=> 2-Polyprenyl-3-methyl-5-hydroxy-6-methoxy-1,4-benzoquinone + NAD+ + H2O (R13408, EC 1.14.13.253). Catalysed by 3-demethoxyubiquinone 3-hydroxylase (NADH): TRV_07348.
9. 2-Polyprenyl-3-methyl-5-hydroxy-6-methoxy-1,4-benzoquinone <=> Ubiquinone. 2-Polyprenyl-3-methyl-5-hydroxy-6-methoxy-1,4-benzoquinone + S-Adenosyl-L-methionine <=> Ubiquinone + S-Adenosyl-L-homocysteine (R08781, EC 2.1.1.64). Catalysed by polyprenyldihydroxybenzoate methyltransferase / 3-demethylubiquinol 3-O-methyltransferase: TRV_06586.

## C5 isoprenoid biosynthesis, mevalonate pathway (module M00095, complete in this genome)
1. Acetyl-CoA <=> Acetoacetyl-CoA. 2 Acetyl-CoA <=> CoA + Acetoacetyl-CoA (R00238, EC 2.3.1.16, 2.3.1.9). Catalysed by acetyl-CoA C-acetyltransferase: TRV_01072, TRV_02543; acetyl-CoA acyltransferase 1: TRV_05065, TRV_05734.
2. Acetoacetyl-CoA + Acetyl-CoA <=> (S)-3-Hydroxy-3-methylglutaryl-CoA. (S)-3-Hydroxy-3-methylglutaryl-CoA + CoA <=> Acetyl-CoA + H2O + Acetoacetyl-CoA (R01978, EC 2.3.3.10). Catalysed by hydroxymethylglutaryl-CoA synthase: TRV_04516.
3. (S)-3-Hydroxy-3-methylglutaryl-CoA <=> (R)-Mevalonate. (R)-Mevalonate + CoA + 2 NADP+ <=> (S)-3-Hydroxy-3-methylglutaryl-CoA + 2 NADPH + 2 H+ (R02082, EC 1.1.1.34). Catalysed by hydroxymethylglutaryl-CoA reductase (NADPH): TRV_00650.
4. (R)-Mevalonate <=> (R)-5-Phosphomevalonate. ATP + (R)-Mevalonate <=> ADP + (R)-5-Phosphomevalonate (R02245, EC 2.7.1.36). Catalysed by mevalonate kinase: TRV_02858.
5. (R)-5-Phosphomevalonate <=> (R)-5-Diphosphomevalonate. ATP + (R)-5-Phosphomevalonate <=> ADP + (R)-5-Diphosphomevalonate (R03245, EC 2.7.4.2). Catalysed by phosphomevalonate kinase: TRV_05123.
6. (R)-5-Diphosphomevalonate <=> Isopentenyl diphosphate. ATP + (R)-5-Diphosphomevalonate <=> ADP + Orthophosphate + Isopentenyl diphosphate + CO2 (R01121, EC 4.1.1.33). Catalysed by diphosphomevalonate decarboxylase: TRV_03551.
7. Isopentenyl diphosphate <=> Dimethylallyl diphosphate (R01123, EC 5.3.3.2). Catalysed by isopentenyl-diphosphate Delta-isomerase: TRV_01416.

## Tryptophan biosynthesis, chorismate => tryptophan (module M00023, complete in this genome)
1. Chorismate <=> Anthranilate. Chorismate + Ammonia <=> Anthranilate + Pyruvate + H2O (R00985, EC 4.1.3.27). Catalysed by anthranilate synthase component I: TRV_06477; anthranilate synthase / indole-3-glycerol phosphate synthase / phosphoribosylanthranilate isomerase: TRV_04031. Alternatively: Chorismate + L-Glutamine <=> Anthranilate + Pyruvate + L-Glutamate (R00986, EC 4.1.3.27). Catalysed by anthranilate synthase component I: TRV_06477; anthranilate synthase / indole-3-glycerol phosphate synthase / phosphoribosylanthranilate isomerase: TRV_04031.
2. Anthranilate <=> N-(5-Phospho-D-ribosyl)anthranilate. N-(5-Phospho-D-ribosyl)anthranilate + Diphosphate <=> Anthranilate + 5-Phospho-alpha-D-ribose 1-diphosphate (R01073, EC 2.4.2.18). Catalysed by anthranilate phosphoribosyltransferase: TRV_04629.
3. N-(5-Phospho-D-ribosyl)anthranilate <=> 1-(2-Carboxyphenylamino)-1-deoxy-D-ribulose 5-phosphate (R03509, EC 5.3.1.24). Catalysed by anthranilate synthase / indole-3-glycerol phosphate synthase / phosphoribosylanthranilate isomerase: TRV_04031.
4. 1-(2-Carboxyphenylamino)-1-deoxy-D-ribulose 5-phosphate <=> Indoleglycerol phosphate. 1-(2-Carboxyphenylamino)-1-deoxy-D-ribulose 5-phosphate <=> Indoleglycerol phosphate + CO2 + H2O (R03508, EC 4.1.1.48). Catalysed by anthranilate synthase / indole-3-glycerol phosphate synthase / phosphoribosylanthranilate isomerase: TRV_04031.
5. Indoleglycerol phosphate <=> L-Tryptophan. L-Serine + Indoleglycerol phosphate <=> L-Tryptophan + D-Glyceraldehyde 3-phosphate + H2O (R02722, EC 4.2.1.20). Catalysed by tryptophan synthase: TRV_03781.

## Ornithine biosynthesis, glutamate => ornithine (module M00028, complete in this genome)
1. L-Glutamate <=> N-Acetyl-L-glutamate. Acetyl-CoA + L-Glutamate <=> CoA + N-Acetyl-L-glutamate (R00259, EC 2.3.1.1). Catalysed by amino-acid N-acetyltransferase: TRV_02249; glutamate N-acetyltransferase / amino-acid N-acetyltransferase: TRV_03332.
2. N-Acetyl-L-glutamate <=> N-Acetyl-L-glutamate 5-phosphate. ATP + N-Acetyl-L-glutamate <=> ADP + N-Acetyl-L-glutamate 5-phosphate (R02649, EC 2.7.2.8). Catalysed by N-acetyl-gamma-glutamyl-phosphate reductase / acetylglutamate kinase: TRV_00691.
3. N-Acetyl-L-glutamate 5-phosphate <=> N-Acetyl-L-glutamate 5-semialdehyde. N-Acetyl-L-glutamate 5-semialdehyde + Orthophosphate + NADP+ <=> N-Acetyl-L-glutamate 5-phosphate + NADPH + H+ (R03443, EC 1.2.1.38). Catalysed by N-acetyl-gamma-glutamyl-phosphate reductase / acetylglutamate kinase: TRV_00691.
4. N-Acetyl-L-glutamate 5-semialdehyde <=> N-Acetylornithine. N-Acetylornithine + 2-Oxoglutarate <=> N-Acetyl-L-glutamate 5-semialdehyde + L-Glutamate (R02283, EC 2.6.1.11). Catalysed by acetylornithine aminotransferase: TRV_06572.
5. N-Acetylornithine <=> L-Ornithine. N-Acetylornithine + H2O <=> Acetate + L-Ornithine (R00669, EC 3.5.1.16). Catalysed by acetylornithine deacetylase: TRV_02791. Alternatively: N-Acetylornithine + L-Glutamate <=> L-Ornithine + N-Acetyl-L-glutamate (R02282, EC 2.3.1.35). Catalysed by glutamate N-acetyltransferase / amino-acid N-acetyltransferase: TRV_03332.

## De novo pyrimidine biosynthesis, glutamine (+ PRPP) => UMP (module M00051, complete in this genome)
1. L-Glutamine <=> Carbamoyl phosphate. 2 ATP + L-Glutamine + HCO3- + H2O <=> 2 ADP + Orthophosphate + L-Glutamate + Carbamoyl phosphate (R00575, EC 6.3.5.5). Catalysed by carbamoyl-phosphate synthase large subunit: TRV_07078; carbamoyl-phosphate synthase small subunit: TRV_04842; carbamoyl-phosphate synthase / aspartate carbamoyltransferase: TRV_03411.
2. Carbamoyl phosphate <=> N-Carbamoyl-L-aspartate. Carbamoyl phosphate + L-Aspartate <=> Orthophosphate + N-Carbamoyl-L-aspartate (R01397, EC 2.1.3.2). Catalysed by carbamoyl-phosphate synthase / aspartate carbamoyltransferase: TRV_03411.
3. N-Carbamoyl-L-aspartate <=> (S)-Dihydroorotate. (S)-Dihydroorotate + H2O <=> N-Carbamoyl-L-aspartate (R01993, EC 3.5.2.3). Catalysed by dihydroorotase: TRV_00833.
4. (S)-Dihydroorotate <=> Orotate. (S)-Dihydroorotate + Quinone <=> Orotate + Hydroquinone (R01868, EC 1.3.5.2). Catalysed by dihydroorotate dehydrogenase: TRV_02971.
5. Orotate + 5-Phospho-alpha-D-ribose 1-diphosphate <=> Orotidine 5'-phosphate. Orotidine 5'-phosphate + Diphosphate <=> Orotate + 5-Phospho-alpha-D-ribose 1-diphosphate (R01870, EC 2.4.2.10). Catalysed by orotate phosphoribosyltransferase: TRV_07375.
6. Orotidine 5'-phosphate <=> UMP. Orotidine 5'-phosphate <=> UMP + CO2 (R00965, EC 4.1.1.23). Catalysed by orotidine-5'-phosphate decarboxylase: TRV_06708.

## Tyrosine degradation, tyrosine => homogentisate (module M00044, complete in this genome)
1. L-Tyrosine <=> 3-(4-Hydroxyphenyl)pyruvate. L-Tyrosine + 2-Oxoglutarate <=> 3-(4-Hydroxyphenyl)pyruvate + L-Glutamate (R00734, EC 2.6.1.1, 2.6.1.5, 2.6.1.57, 2.6.1.9). Catalysed by histidinol-phosphate aminotransferase: TRV_00928; aromatic amino acid aminotransferase I / 2-aminoadipate transaminase: TRV_00012; aspartate aminotransferase, cytoplasmic: TRV_06285, TRV_07830; aspartate aminotransferase, mitochondrial: TRV_05008. Alternatively: L-Tyrosine + H2O + Oxygen <=> 3-(4-Hydroxyphenyl)pyruvate + Ammonia + Hydrogen peroxide (R00729, EC 1.4.3.2). Catalysed by L-amino-acid oxidase: TRV_07572.
2. 3-(4-Hydroxyphenyl)pyruvate <=> Homogentisate. 3-(4-Hydroxyphenyl)pyruvate + Oxygen <=> Homogentisate + CO2 (R02521, EC 1.13.11.27). Catalysed by 4-hydroxyphenylpyruvate dioxygenase: TRV_04754, TRV_04996.
3. Homogentisate <=> 4-Maleylacetoacetate. Homogentisate + Oxygen <=> 4-Maleylacetoacetate (R02519, EC 1.13.11.5). Catalysed by homogentisate 1,2-dioxygenase: TRV_04752.
4. 4-Maleylacetoacetate <=> 4-Fumarylacetoacetate (R03181, EC 5.2.1.2). Catalysed by maleylacetoacetate isomerase: TRV_04749.
5. 4-Fumarylacetoacetate <=> Acetoacetate + Fumarate. Acetoacetate + Fumarate <=> 4-Fumarylacetoacetate + H2O (R01364, EC 3.7.1.2). Catalysed by fumarylacetoacetase: TRV_04750.

## Glyoxylate cycle (module M00012, complete in this genome)
1. Acetyl-CoA + Oxaloacetate <=> Citrate. Reaction R00351 (TRV_04699, TRV_06960), as in step 1 of module M00010.
2. Citrate <=> cis-Aconitate. Reaction R01325 (TRV_03999), as in step 2 of module M00010.
3. cis-Aconitate <=> Isocitrate. Reaction R01900 (TRV_03999), as in step 2 of module M00010.
4. Isocitrate <=> Glyoxylate. Isocitrate <=> Succinate + Glyoxylate (R00479, EC 4.1.3.1). Catalysed by isocitrate/methylisocitrate lyase: TRV_00542, TRV_06961.
5. Acetyl-CoA + Glyoxylate <=> (S)-Malate. (S)-Malate + CoA <=> Acetyl-CoA + H2O + Glyoxylate (R00472, EC 2.3.3.9). Catalysed by malate synthase: TRV_06950.
6. (S)-Malate <=> Oxaloacetate. (S)-Malate + NAD+ <=> Oxaloacetate + NADH + H+ (R00342, EC 1.1.1.37). Catalysed by malate dehydrogenase: TRV_00150, TRV_04780.

## Malonate semialdehyde pathway, propanoyl-CoA => acetyl-CoA (module M00013, complete in this genome)
1. Propanoyl-CoA <=> Propenoyl-CoA. Propanoyl-CoA + Oxygen <=> Propenoyl-CoA + Hydrogen peroxide (R12356, EC 1.3.3.6). Catalysed by acyl-CoA oxidase: TRV_04366.
2. Propenoyl-CoA <=> 3-Hydroxypropionyl-CoA. 3-Hydroxypropionyl-CoA <=> Propenoyl-CoA + H2O (R03045, EC 4.2.1.17, 4.2.1.-). Catalysed by enoyl-CoA hydratase: TRV_06208; multifunctional beta-oxidation protein: TRV_00992.
3. 3-Hydroxypropionyl-CoA <=> 3-Hydroxypropanoate. 3-Hydroxypropanoate + CoA <=> 3-Hydroxypropionyl-CoA + H2O (R03158, EC 3.1.2.4). Catalysed by 3-hydroxyisobutyryl-CoA hydrolase: TRV_02881.
4. 3-Hydroxypropanoate <=> 3-Oxopropanoate. 3-Hydroxypropanoate + NAD+ <=> 3-Oxopropanoate + NADH + H+ (R01608, EC 1.1.1.59). Catalysed by 3-hydroxyisobutyrate/3-hydroxypropionate dehydrogenase: TRV_06555.
5. 3-Oxopropanoate <=> Acetyl-CoA. 3-Oxopropanoate + CoA + NAD+ <=> Acetyl-CoA + CO2 + NADH + H+ (R00705, EC 1.2.1.18, 1.2.1.27). Catalysed by malonate-semialdehyde dehydrogenase (acetylating) / methylmalonate-semialdehyde dehydrogenase: TRV_01646. Alternatively: 3-Oxopropanoate + CoA + NADP+ <=> Acetyl-CoA + CO2 + NADPH + H+ (R00706, EC 1.2.1.18). Catalysed by malonate-semialdehyde dehydrogenase (acetylating) / methylmalonate-semialdehyde dehydrogenase: TRV_01646.

## Lycopene biosynthesis, geranylgeranyl-PP => lycopene (module M00097, complete in this genome)
1. Geranylgeranyl diphosphate <=> Prephytoene diphosphate. 2 Geranylgeranyl diphosphate <=> Diphosphate + Prephytoene diphosphate (R02065, EC 2.5.1.32). Catalysed by 15-cis-phytoene synthase / lycopene beta-cyclase: TRV_03236.
2. Prephytoene diphosphate <=> 15-cis-Phytoene. Prephytoene diphosphate <=> Diphosphate + 15-cis-Phytoene (R04218, EC 2.5.1.32). Catalysed by 15-cis-phytoene synthase / lycopene beta-cyclase: TRV_03236.
3. 15-cis-Phytoene <=> 15,9'-dicis-Phytofluene. Reaction R09653. No gene is listed for this step.
4. 15,9'-dicis-Phytofluene <=> 9,15,9'-tricis-zeta-Carotene. Reaction R09654. No gene is listed for this step.
5. 9,15,9'-tricis-zeta-Carotene <=> 9,9'-dicis-zeta-Carotene. Reaction R09655. No gene is listed for this step.
6. 9,9'-dicis-zeta-Carotene <=> 7,9,9'-tricis-Neurosporene. Reaction R09656. No gene is listed for this step.
7. 7,9,9'-tricis-Neurosporene <=> 7,9,7',9'-tetracis-Lycopene. Reaction R09658. No gene is listed for this step.
8. 7,9,7',9'-tetracis-Lycopene <=> Lycopene. Reaction R07512. No gene is listed for this step.
9. From the product of step 2: 15-cis-Phytoene <=> all-trans-Phytofluene. 15-cis-Phytoene + Acceptor <=> all-trans-Phytofluene + Reduced acceptor (R09692, EC 1.3.99.30). Catalysed by phytoene desaturase (3,4-didehydrolycopene-forming): TRV_03238.
10. all-trans-Phytofluene <=> all-trans-zeta-Carotene. all-trans-Phytofluene + Acceptor <=> all-trans-zeta-Carotene + Reduced acceptor (R04787, EC 1.3.99.30). Catalysed by phytoene desaturase (3,4-didehydrolycopene-forming): TRV_03238.
11. all-trans-zeta-Carotene <=> all-trans-Neurosporene. all-trans-zeta-Carotene + Reduced acceptor + Oxygen <=> all-trans-Neurosporene + 2 H2O + Acceptor (R04798, EC 1.3.99.30). Catalysed by phytoene desaturase (3,4-didehydrolycopene-forming): TRV_03238.
12. all-trans-Neurosporene <=> Lycopene. all-trans-Neurosporene + Reduced acceptor + Oxygen <=> Lycopene + Acceptor + 2 H2O (R04800, EC 1.3.99.30). Catalysed by phytoene desaturase (3,4-didehydrolycopene-forming): TRV_03238.

## Pyrimidine deoxyribonucleotide biosynthesis, UDP => dTTP (module M00938, complete in this genome)
1. UDP <=> dUDP. Reaction R02018 (TRV_05425, TRV_01368), as in step 7 of module M00053.
2. dUDP <=> dUTP. Reaction R02331 (TRV_05246), as in step 8 of module M00053.
3. dUTP <=> dUMP. dUTP + H2O <=> dUMP + Diphosphate (R02100, EC 3.6.1.23). Catalysed by dUTP diphosphatase: TRV_00131, TRV_02813.
4. dUMP <=> dTMP. dUMP + 5,10-Methylenetetrahydrofolate <=> Dihydrofolate + dTMP (R02101, EC 2.1.1.45). Catalysed by thymidylate synthase: TRV_06595.
5. dTMP <=> dTDP. ATP + dTMP <=> ADP + dTDP (R02094, EC 2.7.4.9). Catalysed by dTMP kinase: TRV_05241.
6. dTDP <=> dTTP. ATP + dTDP <=> ADP + dTTP (R02093, EC 2.7.4.6). Catalysed by nucleoside-diphosphate kinase: TRV_05246.

## Thiamine biosynthesis, pyridoxal-5P => TMP/thiamine/TPP (module M00898, complete in this genome)
1. Glycine + NAD+ <=> ADP-5-ethyl-4-methylthiazole-2-carboxylate. NAD+ + Glycine + [Protein]-L-cysteine <=> ADP-5-ethyl-4-methylthiazole-2-carboxylate + Nicotinamide + [Protein]-dehydroalanine + 3 H2O (R10685, EC 2.4.2.60). Catalysed by cysteine-dependent adenosine diphosphate thiazole synthase: TRV_04098.
2. ADP-5-ethyl-4-methylthiazole-2-carboxylate <=> 2-(2-Carboxy-4-methylthiazol-5-yl)ethyl phosphate. Reaction R10711. No gene is listed for this step.
3. New starting compound: Pyridoxal phosphate <=> 4-Amino-2-methyl-5-(phosphooxymethyl)pyrimidine. Pyridoxal phosphate + L-Histidine <=> 4-Amino-2-methyl-5-(phosphooxymethyl)pyrimidine (R10686). Catalysed by pyrimidine precursor biosynthesis enzyme: TRV_04807.
4. 4-Amino-2-methyl-5-(phosphooxymethyl)pyrimidine <=> 4-Amino-5-hydroxymethyl-2-methylpyrimidine diphosphate. ATP + 4-Amino-2-methyl-5-(phosphooxymethyl)pyrimidine <=> ADP + 4-Amino-5-hydroxymethyl-2-methylpyrimidine diphosphate (R04509, EC 2.7.4.7). Catalysed by hydroxymethylpyrimidine/phosphomethylpyrimidine kinase / thiaminase: TRV_02263.
5. 4-Amino-5-hydroxymethyl-2-methylpyrimidine diphosphate + 2-(2-Carboxy-4-methylthiazol-5-yl)ethyl phosphate <=> Thiamin monophosphate. 4-Amino-5-hydroxymethyl-2-methylpyrimidine diphosphate + 2-(2-Carboxy-4-methylthiazol-5-yl)ethyl phosphate <=> Thiamin monophosphate + Diphosphate + CO2 (R10712, EC 2.5.1.3). Catalysed by thiamine-phosphate diphosphorylase / hydroxyethylthiazole kinase: TRV_07077.
6. Thiamin monophosphate <=> Thiamine. Thiamin monophosphate + H2O <=> Thiamine + Orthophosphate (R02135, EC 3.1.3.1, 3.1.3.2). Catalysed by alkaline phosphatase: TRV_03656, TRV_06682; acid phosphatase: TRV_00418; low molecular weight phosphotyrosine protein phosphatase: TRV_07347.
7. Thiamine <=> Thiamin diphosphate. ATP + Thiamine <=> AMP + Thiamin diphosphate (R00619, EC 2.7.6.2). Catalysed by thiamine pyrophosphokinase: TRV_03452.

## Guanine ribonucleotide biosynthesis, IMP => GDP,GTP (module M00050, complete in this genome)
1. IMP <=> Xanthosine 5'-phosphate. IMP + NAD+ + H2O <=> Xanthosine 5'-phosphate + NADH + H+ (R01130, EC 1.1.1.205). Catalysed by IMP dehydrogenase: TRV_06857.
2. Xanthosine 5'-phosphate <=> GMP. ATP + Xanthosine 5'-phosphate + Ammonia <=> AMP + Diphosphate + GMP (R01230, EC 6.3.5.2). Catalysed by GMP synthase (glutamine-hydrolysing): TRV_01737. Alternatively: ATP + Xanthosine 5'-phosphate + L-Glutamine + H2O <=> AMP + Diphosphate + GMP + L-Glutamate (R01231, EC 6.3.5.2). Catalysed by GMP synthase (glutamine-hydrolysing): TRV_01737.
3. GMP <=> GDP. ATP + GMP <=> ADP + GDP (R00332, EC 2.7.4.8). Catalysed by guanylate kinase: TRV_03028, TRV_04158.
4. GDP <=> GTP. ATP + GDP <=> ADP + GTP (R00330, EC 2.7.4.6). Catalysed by nucleoside-diphosphate kinase: TRV_05246.

## Pyrimidine ribonucleotide biosynthesis, UMP => UDP/UTP,CDP/CTP (module M00052, complete in this genome)
1. UMP <=> UDP. ATP + UMP <=> ADP + UDP (R00158, EC 2.7.4.14). Catalysed by UMP-CMP kinase: TRV_02564.
2. UDP <=> UTP. ATP + UDP <=> ADP + UTP (R00156, EC 2.7.4.6). Catalysed by nucleoside-diphosphate kinase: TRV_05246.
3. UTP <=> CTP. ATP + UTP + Ammonia <=> ADP + Orthophosphate + CTP (R00571, EC 6.3.4.2). Catalysed by CTP synthase: TRV_05789. Alternatively: ATP + UTP + L-Glutamine + H2O <=> ADP + Orthophosphate + CTP + L-Glutamate (R00573, EC 6.3.4.2). Catalysed by CTP synthase: TRV_05789.
4. CTP <=> CDP. ATP + CDP <=> ADP + CTP (R00570, EC 2.7.4.6). Catalysed by nucleoside-diphosphate kinase: TRV_05246.

## C1-unit interconversion, eukaryotes (module M00141, complete in this genome)
1. Tetrahydrofolate <=> 5,10-Methylenetetrahydrofolate. 5,10-Methylenetetrahydrofolate + Glycine + H2O <=> Tetrahydrofolate + L-Serine (R00945, EC 2.1.2.1). Catalysed by glycine hydroxymethyltransferase: TRV_03260, TRV_07265.
2. 5,10-Methylenetetrahydrofolate <=> 5,10-Methenyltetrahydrofolate. 5,10-Methylenetetrahydrofolate + NADP+ <=> 5,10-Methenyltetrahydrofolate + NADPH (R01220, EC 1.5.1.5). Catalysed by methylenetetrahydrofolate dehydrogenase (NADP+) / methenyltetrahydrofolate cyclohydrolase / formyltetrahydrofolate synthetase: TRV_06219. Alternatively: 5,10-Methylenetetrahydrofolate + NAD+ <=> 5,10-Methenyltetrahydrofolate + NADH (R01218, EC 1.5.1.15). Catalysed by methylenetetrahydrofolate dehydrogenase (NAD+): TRV_04433.
3. 5,10-Methenyltetrahydrofolate <=> 10-Formyltetrahydrofolate. 5,10-Methenyltetrahydrofolate + H2O <=> 10-Formyltetrahydrofolate + H+ (R01655, EC 3.5.4.9). Catalysed by methylenetetrahydrofolate dehydrogenase (NADP+) / methenyltetrahydrofolate cyclohydrolase / formyltetrahydrofolate synthetase: TRV_06219.
4. 10-Formyltetrahydrofolate <=> Tetrahydrofolate. Tetrahydrofolate + Formate + ATP <=> ADP + Orthophosphate + 10-Formyltetrahydrofolate (R00943, EC 6.3.4.3). Catalysed by methylenetetrahydrofolate dehydrogenase (NADP+) / methenyltetrahydrofolate cyclohydrolase / formyltetrahydrofolate synthetase: TRV_06219.
